One subsystem of Path2Models BMID000000140530, a genome-scale metabolic model of Bacillus licheniformis (strain DSM 13 / ATCC 14580): 1 reaction and 3 genes.
The model assigns no subsystems; reactions are grouped by the KEGG pathway of their KEGG reaction, so a group may be only a fragment of its pathway. Arrows are two-way because the pipeline did not curate directions.

1. R07687, EC 1.14.-.-
   2 H(+) + dioxygen + acene + 2 e(-) <-> Anthracene-9,10-dihydrodiol  (intracellular)
   Genes: BL00818 or BL01488 or BL02429

Subsystem: Polycyclic aromatic hydrocarbon degradation